One subsystem of L_lactis_310 (DriesClose/Validation-PaRMMoSaHN), a genome-scale metabolic model of an organism or community that the file does not name: 8 reactions and 4 genes.

- ATP + CoA + Acetate -> PPi + H+ + AMP + Acetyl-CoA in the cytosol. Acetate:CoA ligase (AMP-forming) (EC 6.2.1.1), no gene assigned. KEGG R00235; MetaNetX MNXR95413.
- H+ + CO2 + Acetyl-CoA + 2 Reducedferredoxin <-> Pyruvate + CoA + 2 Oxidizedferredoxin in the cytosol. pyruvate ferredoxin oxidoreductase (EC 1.2.7.1), no gene assigned.
- ATP + Acetate <-> ADP + Acetylphosphate in the cytosol. ATP:acetate phosphotransferase (EC 2.7.2.1), encoded by MAHDIM_11590 or MAHDIM_11595. KEGG R00315; MetaNetX MNXR95269.
- ATP + Acetate -> PPi + Acetyl adenylate in the cytosol. ATP:acetate adenylyltransferase (EC 6.2.1.1), no gene assigned. KEGG R00316; MetaNetX MNXR105307.
- CoA + Acetyl adenylate -> H+ + AMP + Acetyl-CoA in the cytosol. acetyl adenylate:CoA acetyltransferase (EC 6.2.1.1), no gene assigned. KEGG R00236; MetaNetX MNXR105304.
- ATP + Formate + Tetrahydrofolate -> Phosphate + ADP + 10-Formyltetrahydrofolate in the cytosol. Formate:tetrahydrofolate ligase (ADP-forming) (EC 6.3.4.3), encoded by MAHDIM_05765. KEGG R00943; MetaNetX MNXR99672.
- H2O + 5-10-Methenyltetrahydrofolate <-> H+ + 10-Formyltetrahydrofolate in the cytosol. 5,10-Methenyltetrahydrofolate 5-hydrolase(decyclizing) (EC 3.5.4.9), encoded by MAHDIM_05015. KEGG R01655; MetaNetX MNXR101748.
- NADP + 5-10-Methylenetetrahydrofolate <-> NADPH + 5-10-Methenyltetrahydrofolate in the cytosol. 5,10-methylenetetrahydrofolate:NADP+ oxidoreductase (EC 1.5.1.5), encoded by MAHDIM_05015. KEGG R01220; MetaNetX MNXR101749.

Genes: MAHDIM_11590, MAHDIM_11595, MAHDIM_05765, MAHDIM_05015

Subsystem: reductive glycine pathway of autotrophic CO2 fixation